Pathway: Protein processing in endoplasmic reticulum - Rhodococcus sp. p52
KEGG pathway rhq04141
Organism: Rhodococcus sp. p52 (Prokaryotes > Bacteria > Actinomycetota > Rhodococcus)
The steps and any description are KEGG's general ones. This genome's genes are matched to them by orthology.
Only part of this genome's gene assignments is listed here.
Class: Genetic Information Processing > Folding, sorting and degradation

[Genes]
  IM25_01800: molecular chaperone HtpG [K04079]
  IM25_05660: hypothetical protein [K13993]
